One subsystem of NfL1_transposed_filled_constrained (YahyaFarooqi/AntiGEM), a genome-scale metabolic model of Bacillus subtilis subsp. subtilis str. 168: 3 reactions and 4 genes.
The model file names no subsystems; reactions are grouped by the subsystem or pathway that their identifiers have in BiGG, VMH, KEGG or MetaCyc, so a group may be only a fragment of its pathway.

reaction | equation | compartment | EC | gene rule | PMID
2-oxoisovalerate dehydrogenase (acylating; 4-methyl-2-oxopentaoate) | 4-Methyl-2-oxopentanoate + CoA + NAD+ => CO2 + Isovaleryl-CoA + NADH | cytosol | 1.2.1.25 | bkdAA [BSU24050] and bkdAB [BSU24040] and bkdB [BSU24030] and lpdV [BSU24060] | -
2-oxoisovalerate dehydrogenase (acylating; 3-methyl-2-oxobutanoate) | 3-Methyl-2-oxobutanoate + CoA + NAD+ => CO2 + Isobutyryl-CoA + NADH | cytosol | 1.2.1.25 | bkdAA [BSU24050] and bkdAB [BSU24040] and bkdB [BSU24030] and lpdV [BSU24060] | -
2-oxoisovalerate dehydrogenase (acylating; 3-methyl-2-oxopentanoate) | (S)-3-Methyl-2-oxopentanoate + CoA + NAD+ => 2-Methylbutanoyl-CoA + CO2 + NADH | cytosol | 1.2.1.25 | bkdAA [BSU24050] and bkdAB [BSU24040] and bkdB [BSU24030] and lpdV [BSU24060] | -

Subsystem: Valine, leucine and isoleucine degradation